AGORA2 Escherichia coli MS 69 1: Pyrimidine synthesis
Organism: Escherichia coli MS 69 1
23 reactions and 23 genes.

1. Carbamoyl-Phosphate Synthase (Glutamine-Hydrolysing) (CBPS), EC 6.3.5.5
   2 ATP + L-glutamine + H2O + Bicarbonate -> 2 ADP + Carbamoyl phosphate + L-glutamate + 2 H+ + phosphate  (cytosol)
   Genes: 749531.3.1246_1.peg or 749531.3.1247_1.peg or 749531.3.1248_4.peg

2. aspartate carbamoyltransferase (ASPCT), EC 2.1.3.2
   L-aspartate + Carbamoyl phosphate -> N-Carbamoyl-L-aspartate + H+ + phosphate  (cytosol)
   Genes: 749531.3.3650_5.peg

3. Dihydroorotase (DHORTS), EC 3.5.2.3
   (S)-dihydroorotate + H2O <-> N-Carbamoyl-L-aspartate + H+  (cytosol)
   Genes: 749531.3.2985_6.peg

4. CTP Synthase (Glutamine) (CTPS2), EC 6.3.4.2
   ATP + L-glutamine + H2O + UTP -> ADP + CTP + L-glutamate + 2 H+ + phosphate  (cytosol)
   Genes: 749531.3.5257_19.peg

5. dihydoorotic acid dehydrogenase (quinone8) (DHORD2), EC 1.3.5.2
   (S)-dihydroorotate + Ubiquinone-8 -> Orotate + Ubiquinol-8  (cytosol)
   Genes: 749531.3.3149_7.peg

6. Orotidine-5-phosphate pyrophosphate phosphoribosyltransferase (OROTPT), EC 2.4.2.10
   Orotate + 5-Phospho-alpha-D-ribose 1-diphosphate -> Orotidine 5-phosphate + Diphosphate  (cytosol)
   Genes: 749531.3.903_13.peg

7. Orotidine-5-Phosphate Decarboxylase (OMPDC), EC 4.1.1.23
   H+ + Orotidine 5-phosphate -> CO2 + UMP  (cytosol)
   Genes: 749531.3.308_14.peg

8. dihydroorotic acid (menaquinone-8) (DHORD5), EC 1.3.5.2
   (S)-dihydroorotate + Menaquinone 8 -> Menaquinol 8 + Orotate  (cytosol)
   Genes: 749531.3.3149_7.peg

9. Uridine Kinase (ATP:Uridine) (URIK1), EC 2.7.1.213, 2.7.1.48
   ATP + Uridine -> ADP + H+ + UMP  (cytosol)
   Genes: HMPREF9534_RS14555 or WP_001295424.1 or (HMPREF9534_RS00125 or WP_000808347.1)

10. cytidine kinase (dCTP:Cytidine) (URIK10), EC 2.7.1.48
   Cytidine + dCTP -> CMP + dCDP + H+  (cytosol)
   Genes: HMPREF9534_RS14555 or (WP_000808347.1 or HMPREF9534_RS00125)

11. cytidine kinase (dUTP:Cytidine) (URIK11), EC 2.7.1.48
   Cytidine + dUTP -> CMP + dUDP + H+  (cytosol)
   Genes: HMPREF9534_RS14555 or (WP_000808347.1 or HMPREF9534_RS00125)

12. cytidine kinase (dATP:Cytidine) (URIK12), EC 2.7.1.48
   Cytidine + dATP -> CMP + dADP + H+  (cytosol)
   Genes: HMPREF9534_RS14555 or (WP_000808347.1 or HMPREF9534_RS00125)

13. cytidine kinase (dGTP:Cytidine) (URIK13), EC 2.7.1.48
   Cytidine + dGTP -> CMP + dGDP + H+  (cytosol)
   Genes: HMPREF9534_RS14555 or (WP_000808347.1 or HMPREF9534_RS00125)

14. cytidine kinase (dTTP:Cytidine) (URIK14), EC 2.7.1.48
   Cytidine + dTTP -> CMP + dTDP + H+  (cytosol)
   Genes: HMPREF9534_RS14555 or (WP_000808347.1 or HMPREF9534_RS00125)

15. uridine kinase (GTP:Uridine) (URIK2), EC 2.7.1.48
   GTP + Uridine -> GDP + H+ + UMP  (cytosol)
   Genes: HMPREF9534_RS14555 or WP_001295424.1 or (WP_000808347.1 or HMPREF9534_RS00125)

16. uridine kinase (ITP:Uridine) (URIK3), EC 2.7.1.48
   ITP(3-) + Uridine -> H+ + IDP(3-) + UMP  (cytosol)
   Genes: HMPREF9534_RS14555 or WP_001295424.1 or (WP_000808347.1 or HMPREF9534_RS00125)

17. uridine kinase (UTP:Uridine) (URIK4), EC 2.7.1.48
   Uridine + UTP -> H+ + UDP + UMP  (cytosol)
   Genes: HMPREF9534_RS14555 or (HMPREF9534_RS00125 or WP_000808347.1)

18. uridine kinase (dCTP:Uridine) (URIK5), EC 2.7.1.48
   dCTP + Uridine -> dCDP + H+ + UMP  (cytosol)
   Genes: HMPREF9534_RS14555 or (WP_000808347.1 or HMPREF9534_RS00125)

19. uridine kinase (dUTP:Uridine) (URIK6), EC 2.7.1.48
   dUTP + Uridine -> dUDP + H+ + UMP  (cytosol)
   Genes: HMPREF9534_RS14555 or (WP_000808347.1 or HMPREF9534_RS00125)

20. uridine kinase (dATP:Uridine) (URIK7), EC 2.7.1.48
   dATP + Uridine -> dADP + H+ + UMP  (cytosol)
   Genes: HMPREF9534_RS14555 or (HMPREF9534_RS00125 or WP_000808347.1)

21. uridine kinase (dGTP:Uridine) (URIK8), EC 2.7.1.48
   dGTP + Uridine -> dGDP + H+ + UMP  (cytosol)
   Genes: HMPREF9534_RS14555 or (WP_000808347.1 or HMPREF9534_RS00125)

22. uridine kinase (dTTP:Uridine) (URIK9), EC 2.7.1.48
   dTTP + Uridine -> dTDP + H+ + UMP  (cytosol)
   Genes: HMPREF9534_RS14555 or (HMPREF9534_RS00125 or WP_000808347.1)

23. yUMP synthetase (YUMPS), EC 4.2.1.70
   alpha-D-Ribose 5-phosphate + uracil <-> H2O + Pseudouridine 5-phosphate  (cytosol)
   Genes: (HMPREF9534_RS12400 and HMPREF9534_RS07735) or (HMPREF9534_RS15090 and HMPREF9534_RS03215 and (HMPREF9534_RS09500 or WP_000846343.1) and HMPREF9534_RS06920 and (HMPREF9534_RS02945 or WP_000079112.1) and HMPREF9534_RS18930)

Genes: 749531.3.3650_5.peg, 749531.3.1246_1.peg, 749531.3.1247_1.peg, 749531.3.1248_4.peg, 749531.3.5257_19.peg, 749531.3.3149_7.peg, 749531.3.2985_6.peg, 749531.3.308_14.peg, 749531.3.903_13.peg, HMPREF9534_RS14555, WP_001295424.1, HMPREF9534_RS00125, WP_000808347.1, HMPREF9534_RS12400, HMPREF9534_RS07735, HMPREF9534_RS15090, HMPREF9534_RS03215, HMPREF9534_RS09500, WP_000846343.1, HMPREF9534_RS06920, HMPREF9534_RS02945, WP_000079112.1, HMPREF9534_RS18930